One subsystem of AGORA2 Escherichia coli 178900, a genome-scale metabolic model of Escherichia coli 178900, version 2.01: 3 reactions and 2 genes.

- Coenzyme A + 3-Oxoadipyl-CoA → Acetyl-CoA + Succinyl-CoA in the cytosol. 3-oxoadipyl-CoA thiolase (EC 2.3.1.174), no gene assigned.
- cis-1,2-dihydroxycyclohexa-3,5-diene-1-carboxylate + Nicotinamide adenine dinucleotide → Catechol + Carbon dioxide + proton + Nicotinamide adenine dinucleotide - reduced in the cytosol. 1,2-dihydrodihydroxybenzoate dehydrogenase (EC 1.3.1.25), encoded by WP_000347657.1. MetaNetX MNXR989.
- Benzoylformate + proton ⇌ Benzaldehyde + Carbon dioxide in the cytosol. benzoylformate carboxy-lyase, encoded by EC178900_RS11780.

Subsystem: Benzoate degradation